# Cardiolipin Biosynthesis CL(16:0/18:0/18:3(9Z,12Z,15Z)/18:3(9Z,12Z,15Z)) (SMP0098431, PW099454)

Organism: Drosophila melanogaster
Category: Metabolic

## Summary
Cardiolipin (CL) is an important component of the inner mitochondrial membrane where it constitutes about 20% of the total lipid composition. It is essential for the optimal function of numerous enzymes that are involved in mitochondrial energy metabolism (Wikipedia). Cardiolipin biosynthesis occurs mainly in the mitochondria, but there also exists an alternative synthesis route for CDP-diacylglycerol that takes place in the endoplasmic reticulum. This second route may supplement this pathway. All membrane-localized enzymes are coloured dark green in the image. First, dihydroxyacetone phosphate (or glycerone phosphate) from glycolysis is used by the cytosolic enzyme glycerol-3-phosphate dehydrogenase [NAD(+)] to synthesize sn-glycerol 3-phosphate. Second, the mitochondrial outer membrane enzyme glycerol-3-phosphate acyltransferase esterifies an acyl-group to the sn-1 position of sn-glycerol 3-phosphate to form 1-acyl-sn-glycerol 3-phosphate (lysophosphatidic acid or LPA). Third, the enzyme 1-acyl-sn-glycerol-3-phosphate acyltransferase converts LPA into phosphatidic acid (PA or 1,2-diacyl-sn-glycerol 3-phosphate) by esterifying an acyl-group to the sn-2 position of the glycerol backbone. PA is then transferred to the inner mitochondrial membrane to continue cardiolipin synthesis. Fourth, magnesium-dependent phosphatidate cytidylyltransferase catalyzes the conversion of PA into CDP-diacylglycerol. Fifth, CDP-diacylglycerol--glycerol-3-phosphate 3-phosphatidyltransferase synthesizes phosphatidylglycerophosphate (PGP). Sixth, phosphatidylglycerophosphatase and protein-tyrosine phosphatase dephosphorylates PGP to form phosphatidylglycerol (PG). Last, cardiolipin synthase catalyzes the synthesis of cardiolipin by transferring a phosphatidyl group from a second CDP-diacylglycerol to PG. It requires a divalent metal cation cofactor.

## Reactions and transport
1. NADH + Dihydroxyacetone phosphate + Hydrogen Ion => NAD + Glycerol 3-phosphate; catalysed by Glycerol-3-phosphate dehydrogenase [NAD(+)], cytoplasmic (Gpdh)
2. Palmityl-CoA + Glycerol 3-phosphate => Coenzyme A + LPA(16:0/0:0); catalysed by BcDNA.GH07066 (mino)
3. Stearoyl-CoA + LPA(16:0/0:0) => Coenzyme A + PA(16:0/18:0); catalysed by 1-acyl-sn-glycerol-3-phosphate acyltransferase (Agpat1)
4. Transport: PA(16:0/18:0) [Mitochondrial Outer Membrane] => PA(16:0/18:0) [Mitochondrial Inner Membrane]
5. Cytidine triphosphate + PA(16:0/18:0) => CDP-DG(16:0/18:0) + Pyrophosphate; catalysed by Phosphatidate cytidylyltransferase (CdsA-RA); EC 2.7.7.41
6. CDP-DG(16:0/18:0) + Glycerol 3-phosphate => Cytidine monophosphate + PGP(16:0/18:0); catalysed by CDP-diacylglycerol--glycerol-3-phosphate 3-phosphatidyltransferase (PL D); EC 2.7.8.5
7. Water + PGP(16:0/18:0) => PG(16:0/18:0) + Phosphate; catalysed by Phosphatidylglycerophosphatase and protein-tyrosine phosphatase 1 (PTPMT1)
8. CDP-DG(18:3(9Z,12Z,15Z)/18:3(9Z,12Z,15Z)) + PG(16:0/18:0) => Cytidine monophosphate + CL(16:0/18:0/18:3(9Z,12Z,15Z)/18:3(9Z,12Z,15Z)); catalysed by Probable cardiolipin synthase (CMP-forming) (CLS)

## Linked pathways
Glycolysis via Dihydroxyacetone phosphate

## Proteins
Phosphatidate cytidylyltransferase (CdsA-RA, B6IDT4); BcDNA.GH07066 (mino, Q9Y137); 1-acyl-sn-glycerol-3-phosphate acyltransferase (Agpat1, Q9VYJ4); Glycerol-3-phosphate dehydrogenase [NAD(+)], cytoplasmic (Gpdh, Q9VML0); CDP-diacylglycerol--glycerol-3-phosphate 3-phosphatidyltransferase (PL D, Q9VE36); Phosphatidylglycerophosphatase and protein-tyrosine phosphatase 1 (PTPMT1, Q9VCI6); Probable cardiolipin synthase (CMP-forming) (CLS, Q9VBN4)

## Metabolites
CDP-DG(16:0/18:0); CDP-DG(18:3(9Z,12Z,15Z)/18:3(9Z,12Z,15Z)); CL(16:0/18:0/18:3(9Z,12Z,15Z)/18:3(9Z,12Z,15Z)); Coenzyme A; Cytidine monophosphate; Cytidine triphosphate; Dihydroxyacetone phosphate; Glycerol 3-phosphate; Hydrogen Ion; LPA(16:0/0:0); NAD; NADH; PA(16:0/18:0); PG(16:0/18:0); PGP(16:0/18:0); Palmityl-CoA; Phosphate; Pyrophosphate; Stearoyl-CoA; Water